One subsystem of AGORA 1.03 Odoribacter splanchnicus 1651/6, DSM 20712, a genome-scale metabolic model of Odoribacter splanchnicus 1651/6, DSM 20712: 13 reactions and 12 genes.

- ATP + Bicarbonate + pyruvate → ADP + H+ + Oxaloacetate + phosphate in the cytosol. pyruvate carboxylase (EC 6.4.1.1), encoded by 709991.5.peg.1888.
- (S)-malate(2-) + NAD+ ⇌ H+ + NADH + Oxaloacetate in the cytosol. Malate Dehydrogenase (EC 1.1.1.299, 1.1.1.37), encoded by 709991.5.peg.3500.
- ATP + Oxaloacetate ⇌ ADP + CO2 + Phosphoenolpyruvate in the cytosol. phosphoenolpyruvate carboxykinase, encoded by 709991.5.peg.2026.
- FADH2 + Ubiquinone-8 ⇌ FAD + Ubiquinol-8 in the cytosol. succinate dehyrdogenase, encoded by 709991.5.peg.3447 and 709991.5.peg.3448.
- Fumarate + Menaquinol 8 → Menaquinone 8 + Succinate in the cytosol. fumarate reductase, encoded by (709991.5.peg.3447 and 709991.5.peg.3448) or 709991.5.peg.3448.
- Menaquinone 8 + Succinate → Fumarate + Menaquinol 8 in the cytosol. succinate dehydrogenase (irreversible) (menaquinone8), encoded by 709991.5.peg.3447 and 709991.5.peg.3448 and 709991.5.peg.3449.
- 2-Demethylmenaquinol 8 + Fumarate → 2-Demethylmenaquinone 8 + Succinate in the cytosol. fumarate reductase (EC 1.3.99.1), encoded by (709991.5.peg.3447 and 709991.5.peg.3448) or 709991.5.peg.3448.
- FAD + Succinate ⇌ FADH2 + Fumarate in the cytosol. succinate dehydrogenase (EC 1.3.5.1), encoded by 709991.5.peg.3447 and 709991.5.peg.3448.
- Fumarate + Ubiquinol-8 → Ubiquinone-8 + Succinate in the cytosol. fumarate reductase, no gene assigned.
- Ubiquinone-8 + Succinate → Fumarate + Ubiquinol-8 in the cytosol. succinate dehydrogenase (irreversible), encoded by (709991.5.peg.3447 and 709991.5.peg.3448) or 709991.5.peg.3448.
- Fumarate + H2O ⇌ (S)-malate(2-) in the cytosol. Fumarase (EC 4.2.1.2), encoded by 709991.5.peg.544.
- ATP + CoA + Succinate ⇌ ADP + phosphate + Succinyl-CoA in the cytosol. succinyl-CoA synthetase (ADP-forming) (EC 6.2.1.5), no gene assigned.
- CO2 + Reduced ferredoxin + Succinyl-CoA ⇌ 2-Oxoglutarate + CoA + Oxidized ferredoxin + H+ in the cytosol. 2-oxoglutarate synthase (rev), encoded by (709991.5.peg.2457 and 709991.5.peg.2458) or (709991.5.peg.3410 and 709991.5.peg.3411 and 709991.5.peg.3412).

Genes: 709991.5.peg.3447, 709991.5.peg.3448, 709991.5.peg.544, 709991.5.peg.3500, 709991.5.peg.2457, 709991.5.peg.2458, 709991.5.peg.3410, 709991.5.peg.3411, 709991.5.peg.3412, 709991.5.peg.1888, 709991.5.peg.2026, 709991.5.peg.3449

Subsystem: Citric acid cycle